Riboflavin metabolism - Burkholderia sp. PAMC 28687
KEGG pathway bui00740
Organism: Burkholderia sp. PAMC 28687 (Prokaryotes > Bacteria > Betaproteobacteria > Burkholderia)
The steps and any description are KEGG's general ones. This genome's genes are matched to them by orthology.
Class: Metabolism > Metabolism of cofactors and vitamins

Riboflavin biosynthesis, plants and bacteria, GTP => riboflavin/FMN/FAD (module M00125, partly present)
Step 1: GTP => 2,5-Diamino-6-(5-phospho-D-ribosylamino)pyrimidin-4(3H)-one. GTP + 4 H2O <=> Formate + 2,5-Diamino-6-(5-phospho-D-ribosylamino)pyrimidin-4(3H)-one + 2 Orthophosphate (R00425, EC 3.5.4.25). Catalysed by GTP cyclohydrolase II: AX768_24820; 3,4-dihydroxy 2-butanone 4-phosphate synthase / GTP cyclohydrolase II: AX768_04050.
Step 2: 2,5-Diamino-6-(5-phospho-D-ribosylamino)pyrimidin-4(3H)-one => 5-Amino-6-(5'-phosphoribosylamino)uracil. 2,5-Diamino-6-(5-phospho-D-ribosylamino)pyrimidin-4(3H)-one + H2O <=> 5-Amino-6-(5'-phosphoribosylamino)uracil + Ammonia (R03459, EC 3.5.4.26). Catalysed by diaminohydroxyphosphoribosylaminopyrimidine deaminase / 5-amino-6-(5-phosphoribosylamino)uracil reductase: AX768_04060.
Step 3: 5-Amino-6-(5'-phosphoribosylamino)uracil => 5-Amino-6-(5'-phospho-D-ribitylamino)uracil. 5-Amino-6-(5'-phospho-D-ribitylamino)uracil + NADP+ <=> 5-Amino-6-(5'-phosphoribosylamino)uracil + NADPH + H+ (R03458, EC 1.1.1.193). Catalysed by diaminohydroxyphosphoribosylaminopyrimidine deaminase / 5-amino-6-(5-phosphoribosylamino)uracil reductase: AX768_04060.
Step 4: 5-Amino-6-(5'-phospho-D-ribitylamino)uracil => 5-Amino-6-(1-D-ribitylamino)uracil. Reaction R07280. No gene is listed for this step.
Step 5: New starting compound: D-Ribulose 5-phosphate => L-3,4-Dihydroxybutan-2-one 4-phosphate. D-Ribulose 5-phosphate <=> L-3,4-Dihydroxybutan-2-one 4-phosphate + Formate (R07281, EC 4.1.99.12). Catalysed by 3,4-dihydroxy 2-butanone 4-phosphate synthase: AX768_01920; 3,4-dihydroxy 2-butanone 4-phosphate synthase / GTP cyclohydrolase II: AX768_04050.
Step 6: 5-Amino-6-(1-D-ribitylamino)uracil + L-3,4-Dihydroxybutan-2-one 4-phosphate => 6,7-Dimethyl-8-(D-ribityl)lumazine. 5-Amino-6-(1-D-ribitylamino)uracil + L-3,4-Dihydroxybutan-2-one 4-phosphate <=> 6,7-Dimethyl-8-(D-ribityl)lumazine + 2 H2O + Orthophosphate (R04457, EC 2.5.1.78). Catalysed by 6,7-dimethyl-8-ribityllumazine synthase: AX768_04045, AX768_21805.
Step 7: 6,7-Dimethyl-8-(D-ribityl)lumazine => Riboflavin. 2 6,7-Dimethyl-8-(D-ribityl)lumazine <=> Riboflavin + 5-Amino-6-(1-D-ribitylamino)uracil (R00066, EC 2.5.1.9). Catalysed by riboflavin synthase: AX768_04055.
Step 8: Riboflavin => FMN. ATP + Riboflavin <=> ADP + FMN (R00549, EC 2.7.1.26). Catalysed by riboflavin kinase / FMN adenylyltransferase: AX768_02970.
Step 9: FMN => FAD. ATP + FMN <=> Diphosphate + FAD (R00161, EC 2.7.7.2). Catalysed by riboflavin kinase / FMN adenylyltransferase: AX768_02970.

Further reactions
* FMN => Reduced FMN. Reduced FMN + NAD+ <=> FMN + NADH + H+ (R05705, EC 1.5.1.36). Catalysed by flavin-dependent trigonelline monooxygenase, reductase component: AX768_12690.
* Reduced FMN => Dimethylbenzimidazole. Reduced FMN + Oxygen <=> Dimethylbenzimidazole + D-Erythrose 4-phosphate + H2O (R09083, EC 1.13.11.79). Catalysed by 5,6-dimethylbenzimidazole synthase: AX768_25655.
* Dimethylallyl phosphate + Reduced FMN => Prenylated FMNH2. Dimethylallyl phosphate + Reduced FMN <=> Prenylated FMNH2 + Orthophosphate (R11225, EC 2.5.1.129). Catalysed by flavin prenyltransferase: AX768_13585.
* FMN => Reduced FMN. Reduced FMN + NADP+ <=> FMN + NADPH + H+ (R05706, EC 1.5.1.38). Catalysed by FMN reductase: AX768_24560.
* FAD => FADH2. FADH2 + NAD+ <=> FAD + NADH + H+ (R09748, EC 1.5.1.36). Catalysed by flavin-dependent trigonelline monooxygenase, reductase component: AX768_12690.
* Dimethylallyl diphosphate => Dimethylallyl phosphate. Dimethylallyl diphosphate + H2O <=> Dimethylallyl phosphate + Orthophosphate (R12896, EC 3.6.1.-). Catalysed by ADP-ribose diphosphatase: AX768_09965.
* Prenol => Dimethylallyl phosphate. Prenol + ATP <=> Dimethylallyl phosphate + ADP (R12897, EC 2.7.1.-). Catalysed by hydroxyethylthiazole kinase: AX768_05620.
